The Consensus Genome-Scale Metabolic Model of Yeast (cltorrealba/DC_dFBA_Zenteno): Glutathione metabolism
Organism: Saccharomyces cerevisiae S288C
27 reactions and 35 genes.

reaction | equation | compartment | EC | gene rule | PMID
r_0552: hydrogen peroxide reductase (thioredoxin) | H+ + hydrogen peroxide + TRX1 => 2 H2O + TRX1 disulphide | peroxisome | 1.11.1.15 | (TRX2 [YGR209C] and AHP1 [YLR109W]) or (TRX1 [YLR043C] and AHP1 [YLR109W]) | 14640681
r_1037: thioredoxin | H+ + hydrogen peroxide + TRX1 => 2 H2O + TRX1 disulphide | nucleus | 1.11.1.15 | (TRX2 [YGR209C] and DOT5 [YIL010W]) or (DOT5 [YIL010W] and TRX1 [YLR043C]) | 12730197
r_4199: Glutathione S-transferase 1 (EC 2.5.1.18) (GST-I) | RX + glutathione <=> HX + R-S-glutathione | endoplasmic reticulum | 2.5.1.18 | GTT1 [YIR038C] | -
r_4207: Glutathione S-transferase omega-like 2 (EC 2.5.1.18) (Extracellular mutant protein 4) (Glutathione-dependent dehydroascorbate reductase) (EC 1.8.5.1) | RX + glutathione <=> HX + R-S-glutathione | peroxisome | 2.5.1.18 | GTO1 [YGR154C] | -
r_4209: Glutathione S-transferase omega-like 2 (EC 2.5.1.18) (Extracellular mutant protein 4) (Glutathione-dependent dehydroascorbate reductase) (EC 1.8.5.1) | 2 glutathione + dehydroascorbate <=> glutathione disulfide + ascorbate | peroxisome | 2.5.1.18, 1.8.5.1 | GTO1 [YGR154C] | -
r_4215: Cys-Gly metallodipeptidase DUG1 (EC 3.4.13.-) (Deficient in utilization of glutathione protein 1) (GSH degradosomal complex subunit DUG1) | H2O + R-S-Cysteinylglycine <=> L-glycine + S-Substituted L-cysteine | cytoplasm | 3.4.13.- | DUG1 [YFR044C] | -
r_0485: glutathione synthetase | ATP + L-gamma-glutamyl-L-cysteine + L-glycine => ADP + glutathione + H+ + phosphate | cytoplasm | 6.3.2.3 | GSH2 [YOL049W] | -
r_0457: g-glutamyltransferase | glutathione + L-alanine => L-cysteinylglycine + L-gamma-glutamyl-L-alanine | cytoplasm | 2.3.2.2, 3.4.19.13 | ECM38 [YLR299W] | -
r_4214: L-cysteinylglycine dipeptidase | H2O + L-cysteinylglycine <=> L-cysteine + L-glycine | cytoplasm | 3.4.13.- | DUG1 [YFR044C] | -
r_0460: gamma-glutamylcysteine synthetase | ATP + L-cysteine + L-glutamate => ADP + H+ + L-gamma-glutamyl-L-cysteine + phosphate | cytoplasm | 6.3.2.2 | GSH1 [YJL101C] | -
r_4260: Deaminated glutathione amidase (dGSH amidase) (EC 3.5.1.-) (Nitrilase homolog 1) | H2O + N-(4-oxoglutarate)-L-cysteinylglycine <=> 2-oxoglutarate + L-cysteinylglycine | cytoplasm | 3.5.1.- | NIT2 [YJL126W] | -
r_0483: glutathione peridoxase | 2 glutathione + hydrogen peroxide => glutathione disulfide + 2 H2O | cytoplasm | 1.11.1.15, 1.11.1.9 | URE2 [YNL229C] or GPX2 [YBR244W] or GRX1 [YCL035C] or GRX2 [YDR513W] or HYR1 [YIR037W] or GPX1 [YKL026C] | -
r_0481: glutathione oxidoreductase | glutathione disulfide + H+ + NADPH => 2 glutathione + NADP(+) | cytoplasm | 1.8.1.7 | (GRX1 [YCL035C] and GLR1 [YPL091W]) or (GRX3 [YDR098C] and GLR1 [YPL091W]) or (GRX2 [YDR513W] and GLR1 [YPL091W]) or (GRX4 [YER174C] and GLR1 [YPL091W]) | -
r_4171: (5-glutamyl)-peptide:amino-acid 5-glutamyltransferase | glutathione + H2O => L-cysteinylglycine + L-glutamate | cytoplasm | 3.4.-.- | DUG2 [YBR281C] and DUG3 [YNL191W] | -
r_4188: Glutathione-specific gamma-glutamylcyclotransferase (Gamma-GCG) (EC 4.3.2.-) | glutathione => L-cysteinylglycine + 5-oxo-L-proline | cytoplasm | 4.3.2.- | GCG1 [YER163C] | -
r_4205: 5-oxo-L-proline amidohydrolase (ATP-hydrolysing) | ATP + 2 H2O + 5-oxo-L-proline => ADP + H+ + L-glutamate + phosphate | cytoplasm | 3.5.2.9 | OXP1 [YKL215C] | -
r_4200: Glutathione S-transferase 1 (EC 2.5.1.18) (GST-I) | glutathione + RX <=> HX + R-S-glutathione | cytoplasm | 2.5.1.18 | GTO3 [YMR251W] or ECM4 [YKR076W] | -
r_4208: glutathione:dehydroascorbate oxidoreductase | 2 glutathione + dehydroascorbate <=> glutathione disulfide + ascorbate | cytoplasm | 2.5.1.18, 1.8.5.1 | ECM4 [YKR076W] | -
r_4261: Deaminated glutathione amidase (dGSH amidase) (EC 3.5.1.-) (Nitrilase homolog 1) | H2O + N-(4-oxoglutarate)-L-cysteinylglycine <=> 2-oxoglutarate + L-cysteinylglycine | mitochondrion | 3.5.1.- | NIT2 [YJL126W] | -
r_4752: S-adenosylmethioninamine:cadaverine 3-aminopropyltransferase | S-adenosylmethioninamine + cadaverine => 5'-S-methyl-5'-thioadenosine + H+ + aminopropylcadaverine | cytoplasm | 2.5.1.16 | SPE3 [YPR069C] or SPE4 [YLR146C] | -
r_0482: glutathione oxidoreductase | glutathione disulfide + H+ + NADPH => 2 glutathione + NADP(+) | mitochondrion | 1.8.1.7 | GRX5 [YPL059W] and GLR1 [YPL091W] | 14672937
r_0484: glutathione peroxidase, mitochondria | 2 glutathione + hydrogen peroxide => glutathione disulfide + 2 H2O | mitochondrion | - | GRX5 [YPL059W] | 12138088
r_4201: Glutathione S-transferase 1 (EC 2.5.1.18) (GST-I) | glutathione + RX <=> HX + R-S-glutathione | mitochondrion | 2.5.1.18 | GTT2 [YLL060C] | -
r_0550: hydrogen peroxide reductase (thioredoxin) | H+ + hydrogen peroxide + TRX1 => 2 H2O + TRX1 disulphide | cytoplasm | 1.11.1.15 | (TSA2 [YDR453C] and TRX2 [YGR209C]) or (TSA2 [YDR453C] and TRX1 [YLR043C]) | 15210711
r_1038: thioredoxin reductase (NADPH) | NADPH + TRX1 disulphide => NADP(+) + TRX1 | cytoplasm | 1.8.1.9 | (TRR1 [YDR353W] and TRX2 [YGR209C]) or (TRR1 [YDR353W] and TRX1 [YLR043C]) or TRR1 [YDR353W] | -
r_0551: hydrogen peroxide reductase (thioredoxin) | H+ + hydrogen peroxide + TRX1 => 2 H2O + TRX1 disulphide | mitochondrion | 1.11.1.15 | PRX1 [YBL064C] and TRX3 [YCR083W] | 10821871
r_1039: thioredoxin reductase (NADPH) | NADPH + TRX1 disulphide => NADP(+) + TRX1 | mitochondrion | 1.8.1.7, 1.8.1.9 | (TRX3 [YCR083W] and TRR2 [YHR106W]) or (TRX3 [YCR083W] and GLR1 [YPL091W]) | 15701801

Genes: ECM38, GSH1, GRX1, GLR1, GRX3, GRX2, GRX4, GRX5, URE2, GPX2, HYR1, GPX1, GSH2, TSA2, TRX2, TRX1, PRX1, TRX3, AHP1, DOT5, TRR1, TRR2, DUG2, DUG3, GCG1, GTT1, GTO3, ECM4, GTT2, OXP1, GTO1, DUG1, NIT2, SPE3, SPE4